AGORA2 Salmonella enterica subsp enterica serovar Montevideo str CT 02035321: Galactose metabolism
Organism: Salmonella enterica subsp enterica serovar Montevideo str CT 02035321
9 reactions and 9 genes.

reaction | equation | compartment | EC | gene rule | PMID
GALCTND: galactonate dehydratase | D-Galactonate → 2-Dehydro-3-deoxy-D-galactonate + Water | cytosol | 4.2.1.6 | SEEM5321_RS08230 | -
DDGALK: 2-dehydro-3-deoxygalactonokinase | 2-Dehydro-3-deoxy-D-galactonate + ATP → 2-Dehydro-3-deoxy-D-galactonate 6-phosphate + ADP + proton | cytosol | 2.7.1.58 | SEEM5321_RS08240 | -
DDPGALA: 2-dehydro-3-deoxy-6-phosphogalactonate aldolase | 2-Dehydro-3-deoxy-D-galactonate 6-phosphate ⇌ Glyceraldehyde 3-phosphate + Pyruvate | cytosol | 4.1.2.21 | SEEM5321_RS08235 | -
GALK: Galactokinase | ATP + D-Galactose → ADP + D-galactopyranose 1-phosphate + proton | cytosol | 2.7.1.6 | SEEM5321_RS14495 | -
GALT: Galactose-1-Phosphate Uridylyltransferase | D-galactopyranose 1-phosphate + proton + UTP ⇌ Diphosphate + UDP-D-galactose(2-) | cytosol | 2.7.7.10, 2.7.7.64 | SEEM5321_RS14500 | -
UDPG4E: UDPglucose 4-Epimerase | UDPglucose ⇌ UDP-D-galactose(2-) | cytosol | 5.1.3.2 | SEEM5321_RS14505 | -
UGLT: UDPglucose-Hexose-1-Phosphate Uridylyltransferase | D-galactopyranose 1-phosphate + UDPglucose ⇌ D-Glucose 1-phosphate + UDP-D-galactose(2-) | cytosol | 2.7.7.12 | - | -
GALU: UTP-Glucose-1-Phosphate Uridylyltransferase | D-Glucose 1-phosphate + proton + UTP ⇌ Diphosphate + UDPglucose | cytosol | 2.7.7.9 | SEEM5321_RS16445 or SEEM5321_RS03965 | -
GLTPD: Galactitol-1-phosphate dehydrogenase | Galactitol 1-phosphate + Nicotinamide adenine dinucleotide ⇌ proton + Nicotinamide adenine dinucleotide - reduced + D-Tagatose 6-phosphate | cytosol | 1.1.1.251 | SEEM5321_RS19920 | -